Cardiolipin Biosynthesis CL(16:0/16:1(9Z)/18:0/20:5(5Z,8Z,11Z,14Z,17Z)) (SMP0083486, PW084504)

Organism: Caenorhabditis elegans
Category: Metabolic

Description
Cardiolipin (CL) is an important component of the inner mitochondrial membrane where it constitutes about 20% of the total lipid composition. It is essential for the optimal function of numerous enzymes that are involved in mitochondrial energy metabolism (Wikipedia). Cardiolipin biosynthesis occurs mainly in the mitochondria, but there also exists an alternative synthesis route for CDP-diacylglycerol that takes place in the endoplasmic reticulum. This second route may supplement this pathway. All membrane-localized enzymes are coloured dark green in the image. First, dihydroxyacetone phosphate (or glycerone phosphate) from glycolysis is used by the cytosolic enzyme glycerol-3-phosphate dehydrogenase [NAD(+)] to synthesize sn-glycerol 3-phosphate. Second, the mitochondrial outer membrane enzyme glycerol-3-phosphate acyltransferase esterifies an acyl-group to the sn-1 position of sn-glycerol 3-phosphate to form 1-acyl-sn-glycerol 3-phosphate (lysophosphatidic acid or LPA). Third, the enzyme 1-acyl-sn-glycerol-3-phosphate acyltransferase converts LPA into phosphatidic acid (PA or 1,2-diacyl-sn-glycerol 3-phosphate) by esterifying an acyl-group to the sn-2 position of the glycerol backbone. PA is then transferred to the inner mitochondrial membrane to continue cardiolipin synthesis. Fourth, magnesium-dependent phosphatidate cytidylyltransferase catalyzes the conversion of PA into CDP-diacylglycerol. Fifth, CDP-diacylglycerol--glycerol-3-phosphate 3-phosphatidyltransferase synthesizes phosphatidylglycerophosphate (PGP). Sixth, phosphatidylglycerophosphatase and protein-tyrosine phosphatase dephosphorylates PGP to form phosphatidylglycerol (PG). Last, cardiolipin synthase catalyzes the synthesis of cardiolipin by transferring a phosphatidyl group from a second CDP-diacylglycerol to PG.

Proteins
Probable glycerol-3-phosphate dehydrogenase 2 (gpdh-2, P34517); Probable cardiolipin synthase (CMP-forming) (crls-1, O01916); Uncharacterized protein (F13D11.3, Q19388); CDP-diacylglycerol--glycerol-3-phosphate 3-phosphatidyltransferase (pgs-1, Q9BL79); Phosphatidate cytidylyltransferase (cdgs-1, P53439); Putative 1-acyl-sn-glycerol-3-phosphate acyltransferase acl-1 (acl-1, Q93841); Probable glycerol-3-phosphate acyltransferase, mitochondrial (acl-6, Q22949)

Metabolites
CDP-DG(16:0/16:1(9Z)); CDP-DG(18:0/20:5(5Z,8Z,11Z,14Z,17Z)); CL(16:0/16:1(9Z)/18:0/20:5(5Z,8Z,11Z,14Z,17Z)); Coenzyme A; Cytidine monophosphate; Cytidine triphosphate; Dihydroxyacetone phosphate; Glycerol 3-phosphate; Hydrogen Ion; LPA(16:0/0:0); NAD; NADH; PA(16:0/16:1(9Z)); PG(16:0/16:1(9Z)); PGP(16:0/16:1(9Z)); Palmitoleyl-CoA; Palmityl-CoA; Phosphate; Pyrophosphate; Water

Reactions
1. NADH + Dihydroxyacetone phosphate + Hydrogen Ion => NAD + Glycerol 3-phosphate; catalysed by Glycerol-3-phosphate dehydrogenase [NAD(+)], cytoplasmic (gpdh-2)
2. Palmityl-CoA + Glycerol 3-phosphate => Coenzyme A + LPA(16:0/0:0); catalysed by Probable glycerol-3-phosphate acyltransferase, mitochondrial (acl-6)
3. LPA(16:0/0:0) + Palmitoleyl-CoA => Coenzyme A + PA(16:0/16:1(9Z)); catalysed by Putative 1-acyl-sn-glycerol-3-phosphate acyltransferase acl-1 (acl-1)
4. Transport: PA(16:0/16:1(9Z)) [Mitochondrial Outer Membrane] => PA(16:0/16:1(9Z)) [Mitochondrial Inner Membrane]
5. Cytidine triphosphate + PA(16:0/16:1(9Z)) => CDP-DG(16:0/16:1(9Z)) + Pyrophosphate; catalysed by Phosphatidate cytidylyltransferase (cdgs-1); EC 2.7.7.41
6. CDP-DG(16:0/16:1(9Z)) + Glycerol 3-phosphate => PGP(16:0/16:1(9Z)) + Cytidine monophosphate; catalysed by CDP-diacylglycerol--glycerol-3-phosphate 3-phosphatidyltransferase (pgs-1); EC 2.7.8.5
7. PGP(16:0/16:1(9Z)) + Water => PG(16:0/16:1(9Z)) + Phosphate; catalysed by Uncharacterized protein (F13D11.3)
8. PG(16:0/16:1(9Z)) + CDP-DG(18:0/20:5(5Z,8Z,11Z,14Z,17Z)) => Cytidine monophosphate + CL(16:0/16:1(9Z)/18:0/20:5(5Z,8Z,11Z,14Z,17Z)); catalysed by Probable cardiolipin synthase (CMP-forming) (crls-1)

Linked pathways
Glycolysis via Dihydroxyacetone phosphate